Tyrosine metabolism in Leptothrix cholodnii SP-6
Subsystem of KBase model GCF_000019785.1, a genome-scale metabolic model of Leptothrix cholodnii SP-6. It holds 6 reactions and 4 genes.
The model file names no subsystems; reactions are grouped by the subsystem or pathway that their identifiers have in BiGG, VMH, KEGG or MetaCyc, so a group may be only a fragment of its pathway.

1. rxn01203 (rxn01203_c0), EC 4.1.2.-
   2,4-Dihydroxyhept-2-enedioate -> Pyruvate + 4-Oxobutanoate  (cytosol)
   Genes: LCHO_RS05620

2. 5-carboxymethyl-2-hydroxymuconic-semialdehyde:NAD+ oxidoreductase (rxn03055_c0), EC 1.1.1.312, 1.2.1.45, 1.2.1.60
   H2O + NAD + 5-Carboxymethyl-2-hydroxymuconic semialdehyde -> NADH + 2 H+ + 5-Carboxymethyl-2-hydroxymuconate  (cytosol)
   Genes: LCHO_RS16610

3. 3-Hydroxyphenylacetate,NADH:oxygen oxidoreductase (3-hydroxylating) (rxn02363_c0), EC 1.14.13.3, 1.14.14.9
   NADH + O2 + H+ + 3-Hydroxyphenylacetate -> H2O + NAD + Homoprotocatechuate  (cytosol)
   Genes: LCHO_RS14965

4. 4-hydroxyphenylacetate,NADH:oxygen oxidoreductase (3-hydroxylating) (rxn01945_c0), EC 1.14.13.3, 1.14.14.9
   NADH + O2 + H+ + 4-Hydroxyphenylacetate -> H2O + NAD + Homoprotocatechuate  (cytosol)
   Genes: LCHO_RS14965

5. 5-Oxopent-3-ene-1,2,5-tricarboxylate carboxy-lyase (rxn03041_c0), EC 4.1.1.68
   H+ + 5-Carboxy-2-oxohept-3-enedioate -> CO2 + 2-Hydroxyhepta-2,4-dienedioate  (cytosol)
   Genes: LCHO_RS12255

6. rxn02885 (rxn02885_c0), EC 5.3.2.M1, 5.3.3.-
   2-Hydroxyhepta-2,4-dienedioate -> 2-Oxohept-3-enedioate  (cytosol)
   Genes: LCHO_RS12255